One subsystem of AGORA2 Clostridium botulinum A str Hall, a genome-scale metabolic model of Clostridium botulinum A str Hall, version 2.01: 68 reactions and 25 genes.

1. R07384
   CMP + 2 H+ + Plasmenylethanolamine <=> 1-Alkenyl-2-acylglycerol + CDP-ethanolamine(1-)  (cytosol)
   Genes: g.1489.peg.3122 or g.1489.peg.8
   MetaNetX MNXR17268

2. CDP-glycerol polyglycerophosphate glycerophosphotransferase
   N-Acetyl-beta-D-mannosaminyl-1,4-N-acetyl-D- glucosaminyldiphosphoundecaprenol + 45 CDPglycerol <=> 45 CMP + 45 H+ + Prenol-45n teichoic acid  (cytosol)
   MetaNetX MNXR28650

3. D-alanine-polyphosphoribitol ligase
   45 D-alanine + 45 ATP + Prenol-45n teichoic acid => 45 AMP + 45 H2O + 45 Diphosphate + Prenol-45n teichoic acid-alanine substituted  (cytosol)
   MetaNetX MNXR28649

4. Teichoic acid D-alanine substituted export
   Peptidoglycan polymer (n-1 subunits) + Prenol-45n teichoic acid-alanine substituted <=> glycerol teichoic acid (n=45), linked, D-ala substituted + Undecaprenyl phosphate  (cytosol)
   MetaNetX MNXR28654

5. UDP-N-acetylglucosamine:undecaprenylphosphate N-acetylglucosamine -1-phosphate transferase, EC 2.7.8.33
   UDP-N-acetyl-alpha-D-glucosamine(2-) + Undecaprenyl phosphate => UMP + Undecaprenyl diphospho N-acetyl-glucosamine  (cytosol)
   Genes: g.1489.peg.56
   MetaNetX MNXR81467

6. Minor teichoic acid synthesis (n=30)
   H2O + 30 UDP-N-acetyl-D-galactosamine(2-) + 30 UDPglucose <=> minor teichoic acid (acetylgalactosamine glucose phosphate, n=30) + 30 UDP + 30 UMP  (cytosol)
   MetaNetX MNXR84311

7. phospho-N-acetylmuramoyl-pentapeptide-transferase (gamma-glutamate), EC 2.7.8.13
   UDP-N-acetylmuramoyl-L-alanyl-gamma-D-glutamyl-L-lysyl-D-alanyl-D-alanine + Undecaprenyl phosphate => Undecaprenyl-diphospho-N-acetylmuramoyl-L-alanyl-gamma-D-glutamyl-L-lysyl-D-alanyl-D-alanine + UMP  (cytosol)
   Genes: g.1489.peg.8 or g.1489.peg.3122
   MetaNetX MNXR55822

8. UDP-N-acetylglucosamine-N-acetylmuramyl-(pentapeptide)pyrophosphoryl-undecaprenol N-acetylglucosamine transferase, EC 2.4.1.227
   Undecaprenyl-diphospho-N-acetylmuramoyl-L-alanyl-gamma-D-glutamyl-L-lysyl-D-alanyl-D-alanine + UDP-N-acetyl-alpha-D-glucosamine(2-) => H+ + Undecaprenyl-diphospho-N-acetylmuramoyl-(N-acetylglucosamine)-L-alanyl-gamma-D-glutamyl-L-lysyl-D-alanyl-D-alanine + UDP  (cytosol)
   Genes: g.1489.peg.1543
   MetaNetX MNXR55984

9. phospho-N-acetylmuramoyl-pentapeptide-transferase (meso-2,6-diaminopimelate), EC 2.7.8.13
   Undecaprenyl phosphate + UDP-N-acetylmuramoyl-L-alanyl-D-glutamyl-meso-2,6-diaminopimeloyl-D-alanyl-D-alanine => Undecaprenyl-diphospho-N-acetylmuramoyl-L-alanyl-D-glutamyl-meso-2,6-diaminopimeloyl-D-alanyl-D-alanine + UMP  (cytosol)
   Genes: g.1489.peg.8 or g.1489.peg.3122
   MetaNetX MNXR4101

10. UDP-N-acetylglucosamine-N-acetylmuramyl-(pentapeptide)pyrophosphoryl-undecaprenol N-acetylglucosamine transferase, EC 2.4.1.227
   UDP-N-acetyl-alpha-D-glucosamine(2-) + Undecaprenyl-diphospho-N-acetylmuramoyl-L-alanyl-D-glutamyl-meso-2,6-diaminopimeloyl-D-alanyl-D-alanine => H+ + Undecaprenyl-diphospho-N-acetylmuramoyl-(N-acetylglucosamine)-L-ala-D-glu-meso-2,6-diaminopimeloyl-D-ala-D-ala + UDP  (cytosol)
   Genes: g.1489.peg.1543
   MetaNetX MNXR55985

11. Peptidoglycan subunit synthesis
   Peptidoglycan polymer (n-1 subunits) + H+ + Undecaprenyl-diphospho-N-acetylmuramoyl-(N-acetylglucosamine)-L-ala-D-glu-meso-2,6-diaminopimeloyl-D-ala-D-ala => Peptidoglycan polymer (n subunits) + CO2 + Undecaprenyl diphosphate  (cytosol)
   Genes: g.1489.peg.2195 or g.1489.peg.1507
   MetaNetX MNXR67415

12. undecaprenyl-diphosphatase, EC 3.6.1.27
   H2O + Undecaprenyl diphosphate => H+ + phosphate + Undecaprenyl phosphate  (cytosol)
   Genes: g.1489.peg.2203 or g.1489.peg.2920
   MetaNetX MNXR55989

13. Teichoic acid glucose substituted export
   Peptidoglycan polymer (n-1 subunits) + Prenol-45n teichoic acid-glucose substituted <=> glycerol teichoic acid (n=45), linked, glucose substituted + Undecaprenyl phosphate  (cytosol)
   MetaNetX MNXR28653

14. Teichoic acid unsubstituted export
   Peptidoglycan polymer (n-1 subunits) + Prenol-45n teichoic acid <=> glycerol teichoic acid (n=45), linked, unsubstituted + Undecaprenyl phosphate  (cytosol)
   MetaNetX MNXR28652

15. Polyglycerol-phosphate alpha-glucosyltransferase
   Prenol-45n teichoic acid + 45 UDPglucose <=> 45 H+ + Prenol-45n teichoic acid-glucose substituted + 45 UDP  (cytosol)
   Genes: g.1489.peg.2948
   MetaNetX MNXR80491

16. Ethanolamine ammonia-lyase, EC 4.3.1.7
   Ethanolamine => Acetaldehyde + Ammonium  (cytosol)
   Genes: g.1489.peg.1126
   Rhea 15316; KEGG R00749; MetaNetX MNXR97968

17. Ethanolamine phosphorylase, EC 4.99.1.-
   Ethanolamine + phosphate => (2-Aminoethyl)phosphonate + Hydrogen peroxide  (cytosol)
   Genes: g.1489.peg.3254
   MetaNetX MNXR15609

18. glucosamine-1-phosphate N-acetyltransferase, EC 2.3.1.157
   Acetyl-CoA + D-Glucosamine 1-phosphate => N-Acetyl-D-glucosamine 1-phosphate + CoA + H+  (cytosol)
   Genes: 441771.6.3367_5_4.peg
   MetaNetX MNXR2417

19. Hexadecanoyl(palmitoyl)-glycerol-3-phosphate O-acyltransferase
   Glycerol 3-phosphate + fa6coa,Iso-C16:0 CoA Isohexadecanoyl-CoA <=> 1-hexadecanoyl-sn-glycerol 3-phosphate + CoA  (cytosol)
   Genes: (g.1489.peg.1217) and (g.1489.peg.1473)
   MetaNetX MNXR80496

20. isoheptadecanoyl-UDP-glucosyltransferase (monoglucosyl)
   1,2-Diisoheptadecanoyl-sn-glycerol + UDPglucose <=> H+ + Monoglucosyl-1,2 diisoheptadecanoylglycerol + UDP  (cytosol)
   Genes: g.1489.peg.672
   MetaNetX MNXR80528

21. isoheptadecanoyl-UDP-glucosyltransferase (diglucosyl)
   Monoglucosyl-1,2 diisoheptadecanoylglycerol + UDPglucose <=> Diglucosyl-1,2 diisoheptadecanoylglycerol + H+ + UDP  (cytosol)
   Genes: g.1489.peg.672
   MetaNetX MNXR80519

22. isoheptadecanoyl-lipoteichoic acid synthesis (n=24), linked, unsubstituted, EC 2.7.8.12
   24 CDPglycerol + Diglucosyl-1,2 diisoheptadecanoylglycerol <=> 24 CMP + 24 H+ + Isoheptadecanoyllipoteichoic acid (n=24), linked, unsubstituted  (cytosol)
   MetaNetX MNXR28749

23. Isoheptadecanoyl-lipoteichoic acid synthesis n=24 linked glucose substituted
   Isoheptadecanoyllipoteichoic acid (n=24), linked, unsubstituted + 24 UDPglucose <=> 24 H+ + Isoheptadecanoyllipoteichoic acid (n=24), linked, glucose substituted + 24 UDP  (cytosol)
   Genes: g.1489.peg.2948
   MetaNetX MNXR80537

24. Isoheptadecanoyl-lipoteichoic acid synthesis n=24 unlinked D-alanine substituted
   24 D-alanine + 24 ATP + Isoheptadecanoyllipoteichoic acid (n=24), linked, unsubstituted => 24 AMP + 24 H2O + Isoheptadecanoyllipoteichoic acid (n=24), linked, D-alanine substituted + 24 Diphosphate  (cytosol)
   MetaNetX MNXR28776

25. isoheptadecanoyl-lipoteichoic acid synthesis (n=24), linked, N-acetylglucosamine substituted, EC 2.7.8.-
   Isoheptadecanoyllipoteichoic acid (n=24), linked, unsubstituted + 24 UDP-N-acetyl-alpha-D-glucosamine(2-) <=> 24 H+ + Isoheptadecanoyllipoteichoic acid (n=24), linked, N-acetyl-D-glucosamine + 24 UDP  (cytosol)
   Genes: g.1489.peg.56
   MetaNetX MNXR67457

26. isopentadecanoyl-UDP-glucosyltransferase (monoglucosyl)
   1,2-Diisopentadecanoyl-sn-glycerol + UDPglucose <=> H+ + Monoglucosyl-1,2 diisopentadecanoylglycerol + UDP  (cytosol)
   Genes: g.1489.peg.672
   MetaNetX MNXR80531

27. isopentadecanoyl-UDP-glucosyltransferase (diglucosyl)
   Monoglucosyl-1,2 diisopentadecanoylglycerol + UDPglucose <=> Diglucosyl-1,2 diisopentadecanoylglycerol + H+ + UDP  (cytosol)
   Genes: g.1489.peg.672
   MetaNetX MNXR80522

28. isotetradecanoyl-UDP-glucosyltransferase (monoglucosyl)
   1,2-Diisotetradecanoyl-sn-glycerol + UDPglucose <=> H+ + Monoglucosyl-1,2 diisotetradecanoylglycerol + UDP  (cytosol)
   Genes: g.1489.peg.672
   MetaNetX MNXR80530

29. isotetradecanoyl-UDP-glucosyltransferase (diglucosyl)
   Monoglucosyl-1,2 diisotetradecanoylglycerol + UDPglucose <=> Diglucosyl-1,2 diisotetradecanoylglycerol + H+ + UDP  (cytosol)
   Genes: g.1489.peg.672
   MetaNetX MNXR80521

30. isohexadecanoyl-UDP-glucosyltransferase (monoglucosyl)
   1,2-Diisohexadecanoyl-sn-glycerol + UDPglucose <=> H+ + Monoglucosyl-1,2 diisohexadecanoylglycerol + UDP  (cytosol)
   Genes: g.1489.peg.672
   MetaNetX MNXR80533

31. isohexadecanoyl-UDP-glucosyltransferase (diglucosyl)
   Monoglucosyl-1,2 diisohexadecanoylglycerol + UDPglucose <=> Diglucosyl-1,2 diisohexadecanoylglycerol + H+ + UDP  (cytosol)
   Genes: g.1489.peg.672
   MetaNetX MNXR80524

32. Myristoyl-UDP-glucosyltransferase monoglucosyl
   1,2-Diacyl-sn-glycerol (ditetradecanoyl, n-C14:0) + UDPglucose <=> H+ + Monoglucosyl-1,2 dimyristoylglycerol + UDP  (cytosol)
   Genes: g.1489.peg.672
   MetaNetX MNXR80526

33. Myristoyl-UDP-glucosyltransferase diglucosyl
   Monoglucosyl-1,2 dimyristoylglycerol + UDPglucose <=> Diglucosyl-1,2 dimyristoylglycerol + H+ + UDP  (cytosol)
   Genes: g.1489.peg.672
   MetaNetX MNXR80517

34. phosphoglucosamine mutase, EC 5.4.2.10
   D-Glucosamine 1-phosphate <=> D-Glucosamine 6-phosphate  (cytosol)
   Genes: 441771.6.3241_3.peg
   MetaNetX MNXR4183

35. Palmitoyl-UDP-glucosyltransferase monoglucosyl
   1,2-Diacyl-sn-glycerol (dihexadecanoyl, n-C16:0) + UDPglucose <=> H+ + Monoglucosyl-1,2 dipalmitoylglycerol + UDP  (cytosol)
   Genes: g.1489.peg.672
   MetaNetX MNXR80525

36. Palmitoyl-UDP-glucosyltransferase diglucosyl
   Monoglucosyl-1,2 dipalmitoylglycerol + UDPglucose <=> Diglucosyl-1,2 dipalmitoylglycerol + H+ + UDP  (cytosol)
   Genes: g.1489.peg.672
   MetaNetX MNXR80516

37. Stearoyl-glycerol-3-phosphate O-acyltransferase
   Glycerol 3-phosphate + Stearoyl-CoA (n-C18:0CoA) => 1-octadecanoyl-sn-glycerol 3-phosphate + CoA  (cytosol)
   Genes: (g.1489.peg.1217) and (g.1489.peg.1473)
   MetaNetX MNXR92341

38. Stearoyl-UDP-glucosyltransferase monoglucosyl
   1,2-Diacyl-sn-glycerol (dioctadecanoyl, n-C18:0) + UDPglucose => H+ + Monoglucosyl-1,2 distearoylglycerol + UDP  (cytosol)
   Genes: g.1489.peg.672
   MetaNetX MNXR94335

39. Stearoyl-UDP-glucosyltransferase diglucosyl
   Monoglucosyl-1,2 distearoylglycerol + UDPglucose => Diglucosyl-1,2 distearoylglycerol + H+ + UDP  (cytosol)
   Genes: g.1489.peg.672
   MetaNetX MNXR80518

40. stearoyl-lipoteichoic acid synthesis (n=24), linked, unsubstituted, EC 2.7.8.12
   24 CDPglycerol + Diglucosyl-1,2 distearoylglycerol <=> 24 CMP + 24 H+ + Stearoyllipoteichoic acid (n=24), linked, unsubstituted  (cytosol)
   MetaNetX MNXR28748

41. Stearoyl-lipoteichoic acsd synthesis n=24 linked glucose substituted
   Stearoyllipoteichoic acid (n=24), linked, unsubstituted + 24 UDPglucose <=> 24 H+ + Stearoyllipoteichoic acid (n=24), linked, glucose substituted + 24 UDP  (cytosol)
   Genes: g.1489.peg.2948
   MetaNetX MNXR80536

42. Stearoyl-lipoteichoic acid synthesis n=24 unlinked D-alanine substituted
   24 D-alanine + 24 ATP + Stearoyllipoteichoic acid (n=24), linked, unsubstituted => 24 AMP + 24 H2O + 24 Diphosphate + Stearoyllipoteichoic acid (n=24), linked, D-alanine substituted  (cytosol)
   MetaNetX MNXR28775

43. stearoyl-lipoteichoic acid synthesis (n=24), linked, N-acetylglucosamine substituted, EC 2.7.8.-
   Stearoyllipoteichoic acid (n=24), linked, unsubstituted + 24 UDP-N-acetyl-alpha-D-glucosamine(2-) <=> 24 H+ + Stearoyllipoteichoic acid (n=24), linked, N-acetyl-D-glucosamine + 24 UDP  (cytosol)
   Genes: g.1489.peg.56
   MetaNetX MNXR67456

44. Tetradecanoyl-CoA(myristoyl)-glycerol-3-phosphate O-acyltransferase
   Glycerol 3-phosphate + Tetradecanoyl-CoA (n-C14:0CoA) <=> 1-tetradecanoyl-sn-glycerol 3-phosphate + CoA  (cytosol)
   Genes: (g.1489.peg.1473) and (g.1489.peg.1217)
   MetaNetX MNXR28660

45. DTDP-4-Dehydrorhamnose 3, 5-Epimerase, EC 5.1.3.13
   dTDP-4-dehydro-6-deoxy-alpha-D-glucose(2-) => dTDP-4-dehydro-6-deoxy-L-mannose(2-)  (cytosol)
   Genes: g.1489.peg.1935
   MetaNetX MNXR74752

46. anteisoheptadecanoyl-lipoteichoic acid synthesis (n=24), linked, unsubstituted, EC 2.7.8.12
   24 CDPglycerol + Diglucosyl-1,2 dianteisoheptadecanoylglycerol <=> Anteisoheptadecanoyllipoteichoic acid (n=24), linked, unsubstituted + 24 CMP + 24 H+  (cytosol)
   MetaNetX MNXR28750

47. Anteisoheptadecanoyl-lipoteichoic acid synthesis n=24 linked glucose substituted
   Anteisoheptadecanoyllipoteichoic acid (n=24), linked, unsubstituted + 24 UDPglucose <=> Anteisoheptadecanoyllipoteichoic acid (n=24), linked, glucose substituted + 24 H+ + 24 UDP  (cytosol)
   Genes: g.1489.peg.2948
   MetaNetX MNXR80538

48. Anteisoheptadecanoyl-lipoteichoic acid synthesis n=24 unlinked D-alanine substituted
   Anteisoheptadecanoyllipoteichoic acid (n=24), linked, unsubstituted + 24 D-alanine + 24 ATP => Anteisoheptadecanoyllipoteichoic acid (n=24), linked, D-alanine substituted + 24 AMP + 24 H2O + 24 Diphosphate  (cytosol)
   MetaNetX MNXR28777

49. anteisoheptadecanoyl-lipoteichoic acid synthesis (n=24), linked, N-acetylglucosamine substituted, EC 2.7.8.-
   Anteisoheptadecanoyllipoteichoic acid (n=24), linked, unsubstituted + 24 UDP-N-acetyl-alpha-D-glucosamine(2-) <=> Anteisoheptadecanoyllipoteichoic acid (n=24), linked, N-acetyl-D-glucosamine + 24 H+ + 24 UDP  (cytosol)
   Genes: g.1489.peg.56
   MetaNetX MNXR67458

50. Myristoyl-lipoteichoic acid synthesis n=24 linked glucose substituted
   Myristoyllipoteichoic acid (n=24), linked, unsubstituted + 24 UDPglucose <=> 24 H+ + Myristoyllipoteichoic acid (n=24), linked, glucose substituted + 24 UDP  (cytosol)
   Genes: g.1489.peg.2948
   MetaNetX MNXR80535

51. Palmitoyl-lipoteichoic acid synthesis n=24 linked glucose substituted
   Palmitoyllipoteichoic acid (n=24), linked, unsubstituted + 24 UDPglucose <=> 24 H+ + Palmitoyllipoteichoic acid (n=24), linked, glucose substituted + 24 UDP  (cytosol)
   Genes: g.1489.peg.2948
   MetaNetX MNXR80534

52. Anteisopentadecanoyl-lipoteichoic acid synthesis n=24 linked glucose substituted
   Anteisopentadecanoyllipoteichoic acid (n=24), linked, unsubstituted + 24 UDPglucose <=> Anteisopentadecanoyllipoteichoic acid (n=24), linked, glucose substituted + 24 H+ + 24 UDP  (cytosol)
   Genes: g.1489.peg.2948
   MetaNetX MNXR80541

53. Isotetradecanoyl-lipoteichoic acid synthesis n=24 linked glucose substituted
   Isotetradecanoyllipoteichoic acid (n=24), linked, unsubstituted + 24 UDPglucose <=> 24 H+ + Isotetradecanoyllipoteichoic acid (n=24), linked, glucose substituted + 24 UDP  (cytosol)
   Genes: g.1489.peg.2948
   MetaNetX MNXR80539

54. Isopentadecanoyl-lipoteichoic acid synthesis n=24 linked glucose substituted
   Isopentadecanoyllipoteichoic acid (n=24), linked, unsubstituted + 24 UDPglucose <=> 24 H+ + Isopentadecanoyllipoteichoic acid (n=24), linked, glucose substituted + 24 UDP  (cytosol)
   Genes: g.1489.peg.2948
   MetaNetX MNXR80540

55. Isohexadecanoyl-lipoteichoic acid synthesis n=24 linked glucose substituted
   Isohexadecanoyllipoteichoic acid (n=24), linked, unsubstituted + 24 UDPglucose <=> 24 H+ + Isohexadecanoyllipoteichoic acid (n=24), linked, glucose substituted + 24 UDP  (cytosol)
   Genes: g.1489.peg.2948
   MetaNetX MNXR80542

56. myristoyl-lipoteichoic acid synthesis (n=24), linked, N-acetylglucosamine substituted, EC 2.7.8.-
   Myristoyllipoteichoic acid (n=24), linked, unsubstituted + 24 UDP-N-acetyl-alpha-D-glucosamine(2-) <=> 24 H+ + Myristoyllipoteichoic acid (n=24), linked, N-acetyl-D-glucosamine + 24 UDP  (cytosol)
   Genes: g.1489.peg.56
   MetaNetX MNXR67455

57. palmitoyl-lipoteichoic acid synthesis (n=24), linked, N-acetylglucosamine substituted, EC 2.7.8.-
   Palmitoyllipoteichoic acid (n=24), linked, unsubstituted + 24 UDP-N-acetyl-alpha-D-glucosamine(2-) <=> 24 H+ + Palmitoyllipoteichoic acid (n=24), linked, N-acetyl-D-glucosamine + 24 UDP  (cytosol)
   Genes: g.1489.peg.56
   MetaNetX MNXR67454

58. anteisopentadecanoyl-lipoteichoic acid synthesis (n=24), linked, N-acetylglucosamine substituted, EC 2.7.8.-
   Anteisopentadecanoyllipoteichoic acid (n=24), linked, unsubstituted + 24 UDP-N-acetyl-alpha-D-glucosamine(2-) <=> Anteisopentadecanoyllipoteichoic acid (n=24), linked, N-acetyl-D-glucosamine + 24 H+ + 24 UDP  (cytosol)
   Genes: g.1489.peg.56
   MetaNetX MNXR67461

59. isotetradecanoyl-lipoteichoic acid synthesis (n=24), linked, N-acetylglucosamine substituted, EC 2.7.8.-
   Isotetradecanoyllipoteichoic acid (n=24), linked, unsubstituted + 24 UDP-N-acetyl-alpha-D-glucosamine(2-) <=> 24 H+ + Isotetradecanoyllipoteichoic acid (n=24), linked, N-acetyl-D-glucosamine + 24 UDP  (cytosol)
   Genes: g.1489.peg.56
   MetaNetX MNXR67459

60. isopentadecanoyl-lipoteichoic acid synthesis (n=24), linked, N-acetylglucosamine substituted, EC 2.7.8.-
   Isopentadecanoyllipoteichoic acid (n=24), linked, unsubstituted + 24 UDP-N-acetyl-alpha-D-glucosamine(2-) <=> 24 H+ + Isopentadecanoyllipoteichoic acid (n=24), linked, N-acetyl-D-glucosamine + 24 UDP  (cytosol)
   Genes: g.1489.peg.56
   MetaNetX MNXR67460

61. isohexadecanoyl-lipoteichoic acid synthesis (n=24), linked, N-acetylglucosamine substituted, EC 2.7.8.-
   Isohexadecanoyllipoteichoic acid (n=24), linked, unsubstituted + 24 UDP-N-acetyl-alpha-D-glucosamine(2-) <=> 24 H+ + Isohexadecanoyllipoteichoic acid (n=24), linked, N-acetyl-D-glucosamine + 24 UDP  (cytosol)
   Genes: g.1489.peg.56
   MetaNetX MNXR67462

62. UDP-N-acetylenolpyruvoylglucosamine reductase, EC 1.1.1.158
   H+ + NADPH + UDP-N-acetyl-3-O-(1-carboxyvinyl)-D-glucosamine => NADP+ + UDP-N-acetylmuramate  (cytosol)
   Genes: g.1489.peg.2384
   MetaNetX MNXR55988

63. UDP-N-acetylmuramoyl-L-alanine synthetase, EC 6.3.2.8
   L-alanine + ATP + UDP-N-acetylmuramate => ADP + H+ + phosphate + UDP-N-acetylmuramoyl-L-alanine  (cytosol)
   Genes: g.1489.peg.2985 or g.1489.peg.2315
   MetaNetX MNXR55986

64. UDP-N-acetylmuramoyl-L-alanyl-D-glutamate synthetase, EC 6.3.2.9
   ATP + D-Glutamate + UDP-N-acetylmuramoyl-L-alanine => ADP + H+ + phosphate + UDP-N-acetylmuramoyl-L-alanyl-D-glutamate  (cytosol)
   Genes: g.1489.peg.2292
   MetaNetX MNXR5205

65. UDP-N-acetylmuramoyl-L-alanyl-D-glutamyl-meso-2,6-diaminopimelate synthetase, EC 6.3.2.13
   meso-2,6-Diaminoheptanedioate + ATP + UDP-N-acetylmuramoyl-L-alanyl-D-glutamate => ADP + H+ + phosphate + UDP-N-acetylmuramoyl-L-alanyl-D-gamma-glutamyl-meso-2,6-diaminopimelate  (cytosol)
   Genes: g.1489.peg.657
   MetaNetX MNXR5186

66. UDP-N-acetylmuramoyl-L-alanyl-D-glutamyl-meso-2,6-diaminopimeloyl-D-alanyl-D-alanine synthetase, EC 6.3.2.15
   D-Alanyl-D-alanine + ATP + UDP-N-acetylmuramoyl-L-alanyl-D-gamma-glutamyl-meso-2,6-diaminopimelate => ADP + H+ + phosphate + UDP-N-acetylmuramoyl-L-alanyl-D-glutamyl-meso-2,6-diaminopimeloyl-D-alanyl-D-alanine  (cytosol)
   MetaNetX MNXR5251

67. Undecaprenyl diphosphate synthase, EC 2.5.1.31
   Farnesyl diphosphate + 8 Isopentenyl diphosphate => 8 Diphosphate + Undecaprenyl diphosphate  (cytosol)
   Genes: g.1489.peg.87 or g.1489.peg.1117
   MetaNetX MNXR55990

68. URFGTT, EC 2.1.1.-
   2-Octaprenyl-6-methoxy-1,4-benzoquinone + S-Adenosyl-L-methionine => 2-Octaprenyl-3-methyl-6-methoxy-1,4-benzoquinone + S-Adenosyl-L-homocysteine + H+  (cytosol)
   Genes: 441771.6.741_13.peg
   MetaNetX MNXR56039

Subsystem: Cell wall biosynthesis